Biosynthesis of cofactors - Paremcibacter congregatus (part 1 of 2)
KEGG pathway ecog01240
Organism: Paremcibacter congregatus (Prokaryotes > Bacteria > Alphaproteobacteria > Paremcibacter)
Derived from the reference map by orthology, which does not show that the pathway is active here.
Class: Pathway map

[Cobalamin biosynthesis, cobyrinate a,c-diamide => cobalamin (module M00122, complete in this genome)]
1. Cob(II)yrinate a,c diamide => Adenosyl cobyrinate a,c diamide. 2 ATP + 2 Cob(II)yrinate a,c diamide + [Reduced NADPH---hemoprotein reductase] <=> 2 Triphosphate + 2 Adenosyl cobyrinate a,c diamide + [Oxidized NADPH---hemoprotein reductase] (R12184, EC 2.5.1.17). Catalysed by cob(I)alamin adenosyltransferase: FIV45_15350; cob(I)alamin adenosyltransferase: cobO (FIV45_04680).
2. Adenosyl cobyrinate a,c diamide => Adenosyl cobyrinate hexaamide. Adenosyl cobyrinate a,c diamide + 4 L-Glutamine + 4 ATP + 4 H2O <=> Adenosyl cobyrinate hexaamide + 4 L-Glutamate + 4 Orthophosphate + 4 ADP (R05225, EC 6.3.5.10). Catalysed by adenosylcobyric acid synthase: FIV45_00765.
3. Adenosyl cobyrinate hexaamide => Adenosyl cobinamide. ATP + Adenosyl cobyrinate hexaamide + (R)-1-Aminopropan-2-ol <=> ADP + Orthophosphate + Adenosyl cobinamide (R07302, EC 6.3.1.10). Catalysed by cobalamin biosynthesis protein CobC: FIV45_04685; adenosylcobinamide-phosphate synthase: cobD (FIV45_04690).
4. Adenosyl cobinamide => Adenosyl cobinamide phosphate. Adenosyl cobinamide + ATP <=> Adenosyl cobinamide phosphate + ADP (R05221, EC 2.7.1.156). Catalysed by adenosylcobinamide kinase / adenosylcobinamide-phosphate guanylyltransferase: cobU (FIV45_04655). Alternatively: Adenosyl cobinamide + GTP <=> Adenosyl cobinamide phosphate + GDP (R06558, EC 2.7.1.156). Catalysed by adenosylcobinamide kinase / adenosylcobinamide-phosphate guanylyltransferase: cobU.
Alternative to steps 3-4: Adenosyl cobyrinate hexaamide => Adenosyl cobinamide phosphate. Adenosyl cobyrinate hexaamide + D-1-Aminopropan-2-ol O-phosphate + ATP <=> Adenosyl cobinamide phosphate + ADP + Orthophosphate (R06529, EC 6.3.1.10). Catalysed by cobalamin biosynthesis protein CobC: FIV45_04685; adenosylcobinamide-phosphate synthase: cobD.
5. Adenosyl cobinamide phosphate => Adenosine-GDP-cobinamide. Adenosyl cobinamide phosphate + GTP <=> Adenosine-GDP-cobinamide + Diphosphate (R05222, EC 2.7.7.62). Catalysed by adenosylcobinamide kinase / adenosylcobinamide-phosphate guanylyltransferase: cobU.
6. New starting compound: Dimethylbenzimidazole => N1-(5-Phospho-alpha-D-ribosyl)-5,6-dimethylbenzimidazole. Nicotinate D-ribonucleotide + Dimethylbenzimidazole <=> Nicotinate + N1-(5-Phospho-alpha-D-ribosyl)-5,6-dimethylbenzimidazole + H+ (R04148, EC 2.4.2.21). Catalysed by nicotinate-nucleotide--dimethylbenzimidazole phosphoribosyltransferase: cobT (FIV45_04660).
7. N1-(5-Phospho-alpha-D-ribosyl)-5,6-dimethylbenzimidazole => alpha-Ribazole. N1-(5-Phospho-alpha-D-ribosyl)-5,6-dimethylbenzimidazole + H2O <=> alpha-Ribazole + Orthophosphate (R04594, EC 3.1.3.73). Catalysed by alpha-ribazole phosphatase: FIV45_04670.
8. Adenosine-GDP-cobinamide + alpha-Ribazole => Cobamide coenzyme. Cobamide coenzyme + GMP <=> Adenosine-GDP-cobinamide + alpha-Ribazole (R05223, EC 2.7.8.26). Catalysed by adenosylcobinamide-GDP ribazoletransferase: cobS (FIV45_04665).

[Tetrahydrofolate biosynthesis, GTP => THF (module M00126, complete in this genome)]
1. GTP => Formamidopyrimidine nucleoside triphosphate. GTP + H2O <=> Formamidopyrimidine nucleoside triphosphate (R00428, EC 3.5.4.16). Catalysed by GTP cyclohydrolase IA: folE (FIV45_06325).
2. Formamidopyrimidine nucleoside triphosphate => 2,5-Diaminopyrimidine nucleoside triphosphate. Formamidopyrimidine nucleoside triphosphate + H2O <=> 2,5-Diaminopyrimidine nucleoside triphosphate + Formate (R05046, EC 3.5.4.16). Catalysed by GTP cyclohydrolase IA: folE.
3. 2,5-Diaminopyrimidine nucleoside triphosphate <=> 2,5-Diamino-6-(5'-triphosphoryl-3',4'-trihydroxy-2'-oxopentyl)-amino-4-oxopyrimidine (R05048, EC 3.5.4.16). Catalysed by GTP cyclohydrolase IA: folE.
4. 2,5-Diamino-6-(5'-triphosphoryl-3',4'-trihydroxy-2'-oxopentyl)-amino-4-oxopyrimidine => 7,8-Dihydroneopterin 3'-triphosphate. 7,8-Dihydroneopterin 3'-triphosphate + H2O <=> 2,5-Diamino-6-(5'-triphosphoryl-3',4'-trihydroxy-2'-oxopentyl)-amino-4-oxopyrimidine (R04639, EC 3.5.4.16). Catalysed by GTP cyclohydrolase IA: folE.
5. 7,8-Dihydroneopterin 3'-triphosphate => Dihydroneopterin phosphate. Reaction R04638. No gene is listed for this step.
6. Dihydroneopterin phosphate => 7,8-Dihydroneopterin. Reaction R04621. No gene is listed for this step.
Alternative to steps 5-6: 7,8-Dihydroneopterin 3'-triphosphate => 7,8-Dihydroneopterin. 7,8-Dihydroneopterin 3'-triphosphate + 3 H2O <=> 7,8-Dihydroneopterin + 3 Orthophosphate (R04620, EC 3.1.3.1). Catalysed by alkaline phosphatase: FIV45_03095, FIV45_12620; alkaline phosphatase D: FIV45_14075.
7. 7,8-Dihydroneopterin => 6-(Hydroxymethyl)-7,8-dihydropterin. 7,8-Dihydroneopterin <=> Glycolaldehyde + 6-(Hydroxymethyl)-7,8-dihydropterin (R03504, EC 4.1.2.25). Catalysed by 7,8-dihydroneopterin aldolase/epimerase/oxygenase: FIV45_00355, folB (FIV45_09325).
8. 6-(Hydroxymethyl)-7,8-dihydropterin => 6-Hydroxymethyl-7,8-dihydropterin diphosphate. ATP + 6-(Hydroxymethyl)-7,8-dihydropterin <=> AMP + 6-Hydroxymethyl-7,8-dihydropterin diphosphate (R03503, EC 2.7.6.3). Catalysed by 2-amino-4-hydroxy-6-hydroxymethyldihydropteridine diphosphokinase: folK (FIV45_09605).
9. From the product of step 7: 6-(Hydroxymethyl)-7,8-dihydropterin => Dihydropteroate. 6-(Hydroxymethyl)-7,8-dihydropterin + 4-Aminobenzoate <=> Dihydropteroate + H2O (R03066, EC 2.5.1.15). Catalysed by dihydropteroate synthase: folP (FIV45_05260).
10. From the product of step 8: 6-Hydroxymethyl-7,8-dihydropterin diphosphate => Dihydropteroate. 6-Hydroxymethyl-7,8-dihydropterin diphosphate + 4-Aminobenzoate <=> Diphosphate + Dihydropteroate (R03067, EC 2.5.1.15). Catalysed by dihydropteroate synthase: folP.
11. Dihydropteroate => Dihydrofolate. ATP + Dihydropteroate + L-Glutamate <=> ADP + Orthophosphate + Dihydrofolate (R02237, EC 6.3.2.12, 6.3.2.17). Catalysed by dihydrofolate synthase / folylpolyglutamate synthase: FIV45_01005.
12. Dihydrofolate <=> Tetrahydrofolate. Tetrahydrofolate + NAD+ <=> Dihydrofolate + NADH + H+ (R00936, EC 1.5.1.3). Catalysed by dihydrofolate reductase: FIV45_01605. Alternatively: Tetrahydrofolate + NADP+ <=> Dihydrofolate + NADPH + H+ (R00939, EC 1.5.1.3). Catalysed by dihydrofolate reductase: FIV45_01605.

[Pyrimidine ribonucleotide biosynthesis, UMP => UDP/UTP,CDP/CTP (module M00052, complete in this genome)]
1. UMP <=> UDP. ATP + UMP <=> ADP + UDP (R00158, EC 2.7.4.22). Catalysed by uridylate kinase: FIV45_10780.
2. UDP <=> UTP. ATP + UDP <=> ADP + UTP (R00156, EC 2.7.4.6). Catalysed by nucleoside-diphosphate kinase: FIV45_07180.
3. UTP => CTP. ATP + UTP + Ammonia <=> ADP + Orthophosphate + CTP (R00571, EC 6.3.4.2). Catalysed by CTP synthase: FIV45_07315. Alternatively: ATP + UTP + L-Glutamine + H2O <=> ADP + Orthophosphate + CTP + L-Glutamate (R00573, EC 6.3.4.2). Catalysed by CTP synthase: FIV45_07315.
4. CTP <=> CDP. ATP + CDP <=> ADP + CTP (R00570, EC 2.7.4.6). Catalysed by nucleoside-diphosphate kinase: FIV45_07180.

[NAD biosynthesis, aspartate => quinolinate => NAD (module M00115, complete in this genome)]
1. L-Aspartate => Iminoaspartate. L-Aspartate + Oxygen <=> Iminoaspartate + Hydrogen peroxide (R00481, EC 1.4.3.16). Catalysed by L-aspartate oxidase: nadB (FIV45_00125).
2. Iminoaspartate => Quinolinate. Quinolinate + 2 H2O + Orthophosphate <=> Iminoaspartate + Glycerone phosphate (R04292, EC 2.5.1.72). Catalysed by quinolinate synthase: nadA (FIV45_05855).
3. Quinolinate => Nicotinate D-ribonucleotide. Nicotinate D-ribonucleotide + Diphosphate + CO2 <=> Quinolinate + 5-Phospho-alpha-D-ribose 1-diphosphate (R03348, EC 2.4.2.19). Catalysed by nicotinate-nucleotide pyrophosphorylase (carboxylating): nadC (FIV45_05850).
4. Nicotinate D-ribonucleotide => Deamino-NAD+. ATP + Nicotinate D-ribonucleotide <=> Diphosphate + Deamino-NAD+ (R03005, EC 2.7.7.18). Catalysed by nicotinate-nucleotide adenylyltransferase: FIV45_15650.
5. Deamino-NAD+ => NAD+. ATP + Deamino-NAD+ + Ammonia <=> AMP + Diphosphate + NAD+ (R00189, EC 6.3.1.5). Catalysed by NAD+ synthase: FIV45_07020.

[Coenzyme A biosynthesis, pantothenate => CoA (module M00120, complete in this genome)]
1. Pantothenate => D-4'-Phosphopantothenate. ATP + Pantothenate <=> ADP + D-4'-Phosphopantothenate (R03018, EC 2.7.1.33). Catalysed by type III pantothenate kinase: FIV45_10870.
2. D-4'-Phosphopantothenate => (R)-4'-Phosphopantothenoyl-L-cysteine. CTP + D-4'-Phosphopantothenate + L-Cysteine <=> CMP + Diphosphate + (R)-4'-Phosphopantothenoyl-L-cysteine (R04231, EC 6.3.2.5). Catalysed by phosphopantothenoylcysteine decarboxylase / phosphopantothenate---cysteine ligase: coaBC (FIV45_18325).
3. (R)-4'-Phosphopantothenoyl-L-cysteine => Pantetheine 4'-phosphate. (R)-4'-Phosphopantothenoyl-L-cysteine <=> Pantetheine 4'-phosphate + CO2 (R03269, EC 4.1.1.36). Catalysed by phosphopantothenoylcysteine decarboxylase / phosphopantothenate---cysteine ligase: coaBC.
4. Pantetheine 4'-phosphate => Dephospho-CoA. ATP + Pantetheine 4'-phosphate <=> Diphosphate + Dephospho-CoA (R03035, EC 2.7.7.3). Catalysed by pantetheine-phosphate adenylyltransferase: coaD (FIV45_09480).
5. Dephospho-CoA => CoA. ATP + Dephospho-CoA <=> ADP + CoA (R00130, EC 2.7.1.24). Catalysed by dephospho-CoA kinase: FIV45_17925.

[Biotin biosynthesis, pimeloyl-ACP/CoA => biotin (module M00123, complete in this genome)]
1. Pimeloyl-[acyl-carrier protein] => 8-Amino-7-oxononanoate. Pimeloyl-[acyl-carrier protein] + L-Alanine <=> 8-Amino-7-oxononanoate + Acyl-carrier protein + CO2 (R10124, EC 2.3.1.47). Catalysed by 8-amino-7-oxononanoate synthase: FIV45_15470.
2. New starting compound: Pimeloyl-CoA => 8-Amino-7-oxononanoate. Pimeloyl-CoA + L-Alanine <=> 8-Amino-7-oxononanoate + CoA + CO2 (R03210, EC 2.3.1.47). Catalysed by 8-amino-7-oxononanoate synthase: FIV45_15470.
3. 8-Amino-7-oxononanoate => 7,8-Diaminononanoate. S-Adenosyl-L-methionine + 8-Amino-7-oxononanoate <=> S-Adenosyl-4-methylthio-2-oxobutanoate + 7,8-Diaminononanoate (R03231, EC 2.6.1.62). Catalysed by adenosylmethionine---8-amino-7-oxononanoate aminotransferase: FIV45_15460.
4. 7,8-Diaminononanoate => Dethiobiotin. ATP + 7,8-Diaminononanoate + CO2 <=> ADP + Orthophosphate + Dethiobiotin (R03182, EC 6.3.3.3). Catalysed by dethiobiotin synthetase: bioD (FIV45_15475).
5. Dethiobiotin => Biotin. Dethiobiotin + Sulfur donor + 2 S-Adenosyl-L-methionine + 2 e- + 2 H+ <=> Biotin + 2 L-Methionine + 2 5'-Deoxyadenosine (R01078, EC 2.8.1.6). Catalysed by biotin synthase: bioB (FIV45_15465).

[Molybdenum cofactor biosynthesis, GTP => molybdenum cofactor (module M00880, complete in this genome)]
1. GTP => (8S)-3',8-Cyclo-7,8-dihydroguanosine 5'-triphosphate. GTP + S-Adenosyl-L-methionine + Reduced acceptor <=> (8S)-3',8-Cyclo-7,8-dihydroguanosine 5'-triphosphate + 5'-Deoxyadenosine + L-Methionine + Acceptor (R09394, EC 4.1.99.22). Catalysed by GTP 3',8-cyclase: moaA (FIV45_16470).
2. (8S)-3',8-Cyclo-7,8-dihydroguanosine 5'-triphosphate => Precursor Z. (8S)-3',8-Cyclo-7,8-dihydroguanosine 5'-triphosphate + H2O <=> Precursor Z + Diphosphate (R11372, EC 4.6.1.17). Catalysed by cyclic pyranopterin monophosphate synthase: moaC (FIV45_10705).
3. Precursor Z => Molybdopterin. Precursor Z + 2 Thiocarboxy-[sulfur-carrier protein] <=> Molybdopterin + 2 Sulfur-carrier protein (R09395, EC 2.8.1.12). Catalysed by molybdopterin synthase catalytic subunit: moaE (FIV45_09345).
4. Molybdopterin => Adenylated molybdopterin. ATP + Molybdopterin <=> Diphosphate + Adenylated molybdopterin (R09726, EC 2.7.7.75). Catalysed by molybdopterin adenylyltransferase: moaB (FIV45_06125).
5. Adenylated molybdopterin => Molybdoenzyme molybdenum cofactor. Adenylated molybdopterin + Molybdate <=> Molybdoenzyme molybdenum cofactor + AMP + H2O (R09735, EC 2.10.1.1). Catalysed by molybdopterin molybdotransferase: FIV45_10710, FIV45_16475.

[Adenine ribonucleotide biosynthesis, IMP => ADP,ATP (module M00049, complete in this genome)]
1. IMP => N6-(1,2-Dicarboxyethyl)-AMP. GTP + IMP + L-Aspartate <=> GDP + Orthophosphate + N6-(1,2-Dicarboxyethyl)-AMP (R01135, EC 6.3.4.4). Catalysed by adenylosuccinate synthase: FIV45_04740.
2. N6-(1,2-Dicarboxyethyl)-AMP => AMP. N6-(1,2-Dicarboxyethyl)-AMP <=> Fumarate + AMP (R01083, EC 4.3.2.2). Catalysed by adenylosuccinate lyase: FIV45_09840.
3. AMP => ADP. ATP + AMP <=> 2 ADP (R00127, EC 2.7.4.3). Catalysed by adenylate kinase: FIV45_14410.
4. ADP => ATP. ATP + NDP <=> ADP + Nucleoside triphosphate (R00331, EC 2.7.4.6). Catalysed by nucleoside-diphosphate kinase: FIV45_07180.

[C1-unit interconversion, prokaryotes (module M00140, complete in this genome)]
1. Tetrahydrofolate => 5,10-Methylenetetrahydrofolate. 5,10-Methylenetetrahydrofolate + Glycine + H2O <=> Tetrahydrofolate + L-Serine (R00945, EC 2.1.2.1). Catalysed by glycine hydroxymethyltransferase: FIV45_09000.
2. 5,10-Methylenetetrahydrofolate <=> 5,10-Methenyltetrahydrofolate. 5,10-Methylenetetrahydrofolate + NADP+ <=> 5,10-Methenyltetrahydrofolate + NADPH (R01220, EC 1.5.1.5). Catalysed by methylenetetrahydrofolate dehydrogenase (NADP+) / methenyltetrahydrofolate cyclohydrolase: folD (FIV45_00165).
3. 5,10-Methenyltetrahydrofolate <=> 10-Formyltetrahydrofolate. 5,10-Methenyltetrahydrofolate + H2O <=> 10-Formyltetrahydrofolate + H+ (R01655, EC 3.5.4.9). Catalysed by methylenetetrahydrofolate dehydrogenase (NADP+) / methenyltetrahydrofolate cyclohydrolase: folD.
4. 10-Formyltetrahydrofolate => Tetrahydrofolate. Tetrahydrofolate + Formate + ATP <=> ADP + Orthophosphate + 10-Formyltetrahydrofolate (R00943, EC 6.3.4.3). Catalysed by formate--tetrahydrofolate ligase: FIV45_07995.

[Lipoic acid biosynthesis, plants and bacteria, octanoyl-ACP => dihydrolipoyl-E2/H (module M00881, complete in this genome)]
1. Octanoyl-[acp] => [Lipoyl-carrier protein E2]-N6-octanoyl-L-lysine. Octanoyl-[acp] + Lipoyl-carrier protein E2 <=> [Lipoyl-carrier protein E2]-N6-octanoyl-L-lysine + Acyl-carrier protein (R12427, EC 2.3.1.181). Catalysed by lipoyl(octanoyl) transferase: lipB (FIV45_07875).
2. [Lipoyl-carrier protein E2]-N6-octanoyl-L-lysine => Enzyme N6-(dihydrolipoyl)lysine. [Lipoyl-carrier protein E2]-N6-octanoyl-L-lysine + [Fe-S] cluster scaffold protein carrying a [4Fe-4S]2+ cluster + 2 S-Adenosyl-L-methionine + 2 Reduced [2Fe-2S] ferredoxin + 8 H+ <=> Enzyme N6-(dihydrolipoyl)lysine + [Fe-S] cluster scaffold protein + 2 Hydrogen sulfide + 4 Fe2+ + 2 L-Methionine + 2 5'-Deoxyadenosine + 2 Oxidized [2Fe-2S] ferredoxin (R12423, EC 2.8.1.8). Catalysed by lipoyl synthase: lipA (FIV45_07365).
3. From the substrate of step 1: Octanoyl-[acp] => [Glycine cleavage system H]-N6-octanoyl-L-lysine. Octanoyl-[acp] + Glycine cleavage system H <=> [Glycine cleavage system H]-N6-octanoyl-L-lysine + Acyl-carrier protein (R12428, EC 2.3.1.181). Catalysed by lipoyl(octanoyl) transferase: lipB.
4. [Glycine cleavage system H]-N6-octanoyl-L-lysine => Dihydrolipoylprotein. [Glycine cleavage system H]-N6-octanoyl-L-lysine + [Fe-S] cluster scaffold protein carrying a [4Fe-4S]2+ cluster + 2 S-Adenosyl-L-methionine + 2 Reduced [2Fe-2S] ferredoxin + 8 H+ <=> Dihydrolipoylprotein + [Fe-S] cluster scaffold protein + 2 Hydrogen sulfide + 4 Fe2+ + 2 L-Methionine + 2 5'-Deoxyadenosine + 2 Oxidized [2Fe-2S] ferredoxin (R12424, EC 2.8.1.8). Catalysed by lipoyl synthase: lipA.

[Glutathione biosynthesis, glutamate => glutathione (module M00118, complete in this genome)]
1. L-Glutamate => gamma-L-Glutamyl-L-cysteine. ATP + L-Glutamate + L-Cysteine <=> ADP + Orthophosphate + gamma-L-Glutamyl-L-cysteine (R00894, EC 6.3.2.2). Catalysed by glutamate---cysteine ligase: FIV45_01510.
2. gamma-L-Glutamyl-L-cysteine => Glutathione. ATP + gamma-L-Glutamyl-L-cysteine + Glycine <=> ADP + Orthophosphate + Glutathione (R00497, EC 6.3.2.3). Catalysed by glutathione synthase: gshB (FIV45_11030).

[Heme biosynthesis, plants and bacteria, glutamate => heme (module M00121, partly present)]
1. L-Glutamate => L-Glutamyl-tRNA(Glu). tRNA(Glu) + L-Glutamate + ATP <=> L-Glutamyl-tRNA(Glu) + Diphosphate + AMP (R05578, EC 6.1.1.17). Catalysed by glutamyl-tRNA synthetase: FIV45_07025, FIV45_10725.
2. L-Glutamyl-tRNA(Glu) => (S)-4-Amino-5-oxopentanoate. Reaction R04109. No gene is listed for this step.
3. (S)-4-Amino-5-oxopentanoate => 5-Aminolevulinate. 5-Aminolevulinate <=> (S)-4-Amino-5-oxopentanoate (R02272, EC 5.4.3.8). Catalysed by glutamate-1-semialdehyde 2,1-aminomutase: FIV45_12490.
4. 5-Aminolevulinate => Porphobilinogen. 2 5-Aminolevulinate <=> Porphobilinogen + 2 H2O (R00036, EC 4.2.1.24). Catalysed by porphobilinogen synthase: hemB (FIV45_09025).
5. Porphobilinogen => Hydroxymethylbilane. 4 Porphobilinogen + H2O <=> Hydroxymethylbilane + 4 Ammonia (R00084, EC 2.5.1.61). Catalysed by hydroxymethylbilane synthase: hemC (FIV45_18150).
6. Hydroxymethylbilane => Uroporphyrinogen III. Hydroxymethylbilane <=> Uroporphyrinogen III + H2O (R03165, EC 4.2.1.75). Catalysed by uroporphyrinogen-III synthase: FIV45_18145.
7. Uroporphyrinogen III => Coproporphyrinogen III. Uroporphyrinogen III <=> Coproporphyrinogen III + 4 CO2 (R03197, EC 4.1.1.37). Catalysed by uroporphyrinogen decarboxylase: FIV45_17945.
8. Coproporphyrinogen III => Protoporphyrinogen IX. Coproporphyrinogen III + Oxygen <=> Protoporphyrinogen IX + 2 CO2 + 2 H2O (R03220, EC 1.3.3.3). Catalysed by coproporphyrinogen III oxidase: hemF (FIV45_08805). Alternatively: Coproporphyrinogen III + 2 S-Adenosyl-L-methionine <=> Protoporphyrinogen IX + 2 CO2 + 2 L-Methionine + 2 5'-Deoxyadenosine (R06895, EC 1.3.98.3). Catalysed by oxygen-independent coproporphyrinogen III oxidase: hemN (FIV45_00685).
9. Protoporphyrinogen IX => Protoporphyrin. Protoporphyrinogen IX + 3 Acceptor <=> Protoporphyrin + 3 Reduced acceptor (R12605, EC 1.3.99.-). Catalysed by protoporphyrinogen IX oxidase: hemJ (FIV45_17955).
10. Protoporphyrin => Heme. Protoporphyrin + Fe2+ <=> Heme + 2 H+ (R00310, EC 4.98.1.1). Catalysed by protoporphyrin/coproporphyrin ferrochelatase: FIV45_06745, hemH (FIV45_17950).

[Riboflavin biosynthesis, plants and bacteria, GTP => riboflavin/FMN/FAD (module M00125, partly present)]
1. GTP => 2,5-Diamino-6-(5-phospho-D-ribosylamino)pyrimidin-4(3H)-one. GTP + 4 H2O <=> Formate + 2,5-Diamino-6-(5-phospho-D-ribosylamino)pyrimidin-4(3H)-one + 2 Orthophosphate (R00425, EC 3.5.4.25). Catalysed by GTP cyclohydrolase II: ribA (FIV45_00385); 3,4-dihydroxy 2-butanone 4-phosphate synthase / GTP cyclohydrolase II: ribB (FIV45_08980).
2. 2,5-Diamino-6-(5-phospho-D-ribosylamino)pyrimidin-4(3H)-one => 5-Amino-6-(5'-phosphoribosylamino)uracil. 2,5-Diamino-6-(5-phospho-D-ribosylamino)pyrimidin-4(3H)-one + H2O <=> 5-Amino-6-(5'-phosphoribosylamino)uracil + Ammonia (R03459, EC 3.5.4.26). Catalysed by diaminohydroxyphosphoribosylaminopyrimidine deaminase / 5-amino-6-(5-phosphoribosylamino)uracil reductase: ribD (FIV45_08990).
3. 5-Amino-6-(5'-phosphoribosylamino)uracil => 5-Amino-6-(5'-phospho-D-ribitylamino)uracil. 5-Amino-6-(5'-phospho-D-ribitylamino)uracil + NADP+ <=> 5-Amino-6-(5'-phosphoribosylamino)uracil + NADPH + H+ (R03458, EC 1.1.1.193). Catalysed by diaminohydroxyphosphoribosylaminopyrimidine deaminase / 5-amino-6-(5-phosphoribosylamino)uracil reductase: ribD.
4. 5-Amino-6-(5'-phospho-D-ribitylamino)uracil => 5-Amino-6-(1-D-ribitylamino)uracil. Reaction R07280. No gene is listed for this step.
5. New starting compound: D-Ribulose 5-phosphate => L-3,4-Dihydroxybutan-2-one 4-phosphate. D-Ribulose 5-phosphate <=> L-3,4-Dihydroxybutan-2-one 4-phosphate + Formate (R07281, EC 4.1.99.12). Catalysed by 3,4-dihydroxy 2-butanone 4-phosphate synthase / GTP cyclohydrolase II: ribB.
6. 5-Amino-6-(1-D-ribitylamino)uracil + L-3,4-Dihydroxybutan-2-one 4-phosphate => 6,7-Dimethyl-8-(D-ribityl)lumazine. 5-Amino-6-(1-D-ribitylamino)uracil + L-3,4-Dihydroxybutan-2-one 4-phosphate <=> 6,7-Dimethyl-8-(D-ribityl)lumazine + 2 H2O + Orthophosphate (R04457, EC 2.5.1.78). Catalysed by 6,7-dimethyl-8-ribityllumazine synthase: FIV45_05190, FIV45_08975.
7. 6,7-Dimethyl-8-(D-ribityl)lumazine => Riboflavin. 2 6,7-Dimethyl-8-(D-ribityl)lumazine <=> Riboflavin + 5-Amino-6-(1-D-ribitylamino)uracil (R00066, EC 2.5.1.9). Catalysed by riboflavin synthase: FIV45_08985.
8. Riboflavin => FMN. ATP + Riboflavin <=> ADP + FMN (R00549, EC 2.7.1.26). Catalysed by riboflavin kinase / FMN adenylyltransferase: FIV45_01315.
9. FMN => FAD. ATP + FMN <=> Diphosphate + FAD (R00161, EC 2.7.7.2). Catalysed by riboflavin kinase / FMN adenylyltransferase: FIV45_01315.

[Pimeloyl-ACP biosynthesis, BioC-BioH pathway, malonyl-ACP => pimeloyl-ACP (module M00572, partly present)]
1. Malonyl-[acyl-carrier protein] => Malonyl-[acp] methyl ester. Reaction R09543. No gene is listed for this step.
2. Malonyl-[acp] methyl ester => 3-Ketoglutaryl-[acp] methyl ester. Malonyl-[acp] methyl ester + Malonyl-[acyl-carrier protein] <=> 3-Ketoglutaryl-[acp] methyl ester + CO2 + Acyl-carrier protein (R10115, EC 2.3.1.179). Catalysed by 3-oxoacyl-[acyl-carrier-protein] synthase II: fabF (FIV45_07105).
3. 3-Ketoglutaryl-[acp] methyl ester => 3-Hydroxyglutaryl-[acp] methyl ester. 3-Ketoglutaryl-[acp] methyl ester + NADPH + H+ <=> 3-Hydroxyglutaryl-[acp] methyl ester + NADP+ (R10116, EC 1.1.1.100). Catalysed by 3-oxoacyl-[acyl-carrier protein] reductase: FIV45_05065, fabG (FIV45_07095).
4. 3-Hydroxyglutaryl-[acp] methyl ester => Enoylglutaryl-[acp] methyl ester. 3-Hydroxyglutaryl-[acp] methyl ester <=> Enoylglutaryl-[acp] methyl ester + H2O (R10117, EC 4.2.1.59). Catalysed by 3-hydroxyacyl-[acyl-carrier-protein] dehydratase: fabZ (FIV45_10740).
